One subsystem of YL31 (AGStecher/OMM12-Resource), a genome-scale metabolic model of Flavonifractor plautii: 3 reactions and 3 genes.

reaction | equation | compartment | EC | gene rule | PMID
L-Tryptophan:2-oxoglutarate aminotransferase | 2-Oxoglutarate + L-Tryptophan <=> L-Glutamate + Indolepyruvate | cytosol | 2.6.1.1, 2.6.1.57, 2.6.1.27 | QQR05048_1 or QQR07658_1 | -
5-Hydroxy-L-tryptophan:2-oxoglutarate aminotransferase | 2-Oxoglutarate + 5-Hydroxy-L-tryptophan <=> L-Glutamate + 5-Hydroxyindolepyruvate | cytosol | 2.6.1.1, 2.6.1.57, 2.6.1.27 | QQR05048_1 or QQR07658_1 | -
4-hydroxyphenylacetate carboxy-lyase | H+ + 4-Hydroxyphenylacetate => CO2 + p-Cresol | cytosol | 4.1.1.83 | QQR07503_1 | -

Genes: QQR05048_1, QQR07658_1, QQR07503_1

Subsystem: L-tyrosine degradation IV (to 4-methylphenol)